Model Exported from COBRA Toolbox (hongzhonglu/yeast_GEM_multi_omics_analysis): Phosphatidylinositol signaling system
Organism: Saccharomyces cerevisiae S288C
4 reactions and 1 gene.

1. 4PP-IP5 pyrophosphorylation to 4,5-PP2-IP4 (r_0074)
   4-diphospho-1D-myo-inositol pentakisphosphate + ATP + H+ → 4,5-bis(diphospho)-1D-myo-inositol tetrakisphosphate + ADP  (cytoplasm)
   Genes: KCS1 [YDR017C]
   Note: model.S(601,57) curated (PR #222) | model.S(610,57) curated (PR #222)

2. 5-diphosphoinositol-1,2,3,4,6-pentakisphosphate synthase (r_0083)
   ATP + myo-inositol hexakisphosphate → 5-diphospho-1D-myo-inositol pentakisphosphate + ADP  (cytoplasm)
   Genes: KCS1 [YDR017C]
   Note: model.S(601,66) curated (PR #222)

3. 6PP-IP5 pyrophosphorylation to 5,6-PP2-IP4 (r_0093)
   6-diphospho-1D-myo-inositol pentakisphosphate + ATP + H+ → 5,6-bis(diphospho)-1D-myo-inositol tetrakisphosphate + ADP  (cytoplasm)
   Genes: KCS1 [YDR017C]
   Note: alternative MetaNetX ID MNXR112453 (PR #220) | alternative KEGG ID R08964 (PR #220) | model.S(601,76) curated (PR #222) | model.S(610,76) curated (PR #222)

4. diphosphoinositol-1,3,4,6-tetrakisphosphate synthase (r_0358)
   ATP + 2 H+ + myo-inositol 1,3,4,5,6-pentakisphosphate + 2 phosphate → 5,6-bis(diphospho)-1D-myo-inositol tetrakisphosphate + ADP + 2 H2O  (cytoplasm)
   Genes: KCS1 [YDR017C]
   Note: model.S(601,315) curated (PR #222)